Valine, leucine and isoleucine biosynthesis in Acetobacterium woodii (strain ATCC 29683 / DSM 1030 / JCM 2381 / KCTC 1655)
Subsystem of Path2Models BMID000000140582, a genome-scale metabolic model of Acetobacterium woodii (strain ATCC 29683 / DSM 1030 / JCM 2381 / KCTC 1655). It holds 24 reactions and 33 genes.
The model assigns no subsystems; reactions are grouped by the KEGG pathway of their KEGG reaction, so a group may be only a fragment of its pathway. Arrows are two-way because the pipeline did not curate directions.

1. R03898, EC 4.2.1.35
   H2O + citraconate(2-) <-> D-erythro-3-methylmalate(2-)  (intracellular)
   Genes: Awo_c02850 or Awo_c02860 or Awo_c13960 or Awo_c13970

2. (2R,3S)-3-methylmalate:NAD+ oxidoreductase, EC 1.1.1.85, 1.1.1.n5
   NADH(2-) + CO(2) + 2-oxobutanoate <-> D-erythro-3-methylmalate(2-) + NAD(+)  (intracellular)
   Genes: Awo_c13980

3. 3-Isopropylmalate:NAD+ oxidoreductase, EC 1.1.1.85
   H(+) + NADH(2-) + (2S)-2-isopropyl-3-oxosuccinate(2-) <-> NAD(+) + (2R,3S)-3-isopropylmalate(2-)  (intracellular)
   Genes: Awo_c13980

4. 3-Isopropylmalate hydro-lyase, EC 4.2.1.33
   (2R,3S)-3-isopropylmalate(2-) <-> 2-isopropylmaleate(2-) + H2O  (intracellular)
   Genes: Awo_c02850 or Awo_c02860 or Awo_c13960 or Awo_c13970 or MetaCyc_GI4Q_285_MONOMER or MetaCyc_GI4Q_286_MONOMER or MetaCyc_GI4Q_1394_MONOMER or MetaCyc_GI4Q_1395_MONOMER

5. 2-Isopropylmalate hydro-lyase, EC 4.2.1.33
   (2S)-2-isopropylmalate(2-) <-> 2-isopropylmaleate(2-) + H2O  (intracellular)
   Genes: Awo_c02850 or Awo_c02860 or Awo_c13960 or Awo_c13970 or MetaCyc_GI4Q_285_MONOMER or MetaCyc_GI4Q_286_MONOMER or MetaCyc_GI4Q_1394_MONOMER or MetaCyc_GI4Q_1395_MONOMER

6. L-leucine:NAD+ oxidoreductase (deaminating), EC 1.4.1.9
   H(+) + NADH(2-) + NH4(+) + 4-methyl-2-oxopentanoate <-> L-leucine zwitterion + H2O + NAD(+)  (intracellular)
   Genes: Awo_c06380 or Awo_c20140

7. L-Leucine:2-oxoglutarate aminotransferase, EC 2.6.1.42, 2.6.1.6, 2.6.1.67
   4-methyl-2-oxopentanoate + L-glutamate <-> L-leucine zwitterion + 2-oxoglutarate  (intracellular)
   Genes: Awo_c06380 or Awo_c20140 or MetaCyc_GI4Q_637_MONOMER or MetaCyc_GI4Q_2012_MONOMER

8. L-Valine:2-oxoglutarate aminotransferase, EC 2.6.1.42, 2.6.1.6
   3-methyl-2-oxobutanoate + L-glutamate <-> L-valine zwitterion + 2-oxoglutarate  (intracellular)
   Genes: Awo_c06380 or Awo_c20140 or Awo_c29660 or MetaCyc_GI4Q_637_MONOMER or MetaCyc_GI4Q_2012_MONOMER

9. L-Isoleucine:2-oxoglutarate aminotransferase, EC 2.6.1.42, 2.6.1.67
   2-oxoglutarate + L-isoleucine zwitterion <-> (S)-3-methyl-2-oxovalerate + L-glutamate  (intracellular)
   Genes: Awo_c06380 or Awo_c20140 or MetaCyc_GI4Q_637_MONOMER or MetaCyc_GI4Q_2012_MONOMER

10. (R)-2,3-Dihydroxy-3-methylpentanoate hydro-lyase, EC 4.2.1.9
   H2O + (S)-3-methyl-2-oxovalerate <-> (2R,3R)-2,3-dihydroxy-3-methylpentanoate  (intracellular)
   Genes: Awo_c13990 or MetaCyc_GI4Q_1397_MONOMER

11. (R)-2,3-Dihydroxy-3-methylpentanoate:NADP+ oxidoreductase (isomerizing), EC 1.1.1.86
   H(+) + (R)-3-hydroxy-3-methyl-2-oxopentanoate + NADPH <-> (2R,3R)-2,3-dihydroxy-3-methylpentanoate + NADP(+)  (intracellular)
   Genes: Awo_c13930

12. (R)-2,3-Dihydroxy-3-methylbutanoate:NADP+ oxidoreductase (isomerizing), EC 1.1.1.86
   H(+) + 3-hydroxy-3-methyl-2-oxobutanoate + NADPH <-> NADP(+) + 2,3-dihydroxy-3-methylbutanoate  (intracellular)
   Genes: Awo_c13930

13. 2,3-Dihydroxy-3-methylbutanoate hydro-lyase, EC 4.2.1.9
   2,3-dihydroxy-3-methylbutanoate <-> H2O + 3-methyl-2-oxobutanoate  (intracellular)
   Genes: Awo_c13990 or MetaCyc_GI4Q_1397_MONOMER

14. acetyl-CoA:3-methyl-2-oxobutanoate C-acetyltransferase (thioester-hydrolysing, carboxymethyl-forming), EC 2.3.3.13, 4.1.3.12
   H2O + acetyl-CoA(4-) + 3-methyl-2-oxobutanoate <-> H(+) + CoA + (2S)-2-isopropylmalate(2-)  (intracellular)
   Genes: Awo_c03790 or Awo_c13940 or Awo_c13950 or MetaCyc_GI4Q_379_MONOMER or MetaCyc_GI4Q_1392_MONOMER or MetaCyc_GI4Q_1393_MONOMER

15. L-Valine:pyruvate aminotransferase, EC 2.6.1.66
   3-methyl-2-oxobutanoate + L-alanine zwitterion <-> L-valine zwitterion + pyruvate  (intracellular)
   Genes: Awo_c29660 or Awo_c06380 or Awo_c20140

16. pyruvate:2-oxobutanoate acetaldehydetransferase (decarboxylating), EC 2.2.1.6, 4.1.3.18
   H(+) + 2-oxobutanoate + pyruvate <-> (S)-2-hydroxy-2-ethyl-3-oxobutanoate + CO(2)  (intracellular)
   Genes: Awo_c14000 or Awo_c21440 or Awo_c21450 or MetaCyc_GI4Q_1398_MONOMER or MetaCyc_GI4Q_2142_MONOMER or MetaCyc_GI4Q_2143_MONOMER

17. (S)-2-Aceto-2-hydroxybutanoate:NADP+ oxidoreductase (isomerizing), EC 1.1.1.86, 5.4.99.3
   (S)-2-hydroxy-2-ethyl-3-oxobutanoate <-> (R)-3-hydroxy-3-methyl-2-oxopentanoate  (intracellular)
   Genes: Awo_c13930

18. pyruvate:pyruvate acetaldehydetransferase (decarboxylating), EC 2.2.1.6, 4.1.3.18
   H(+) + 2 pyruvate <-> CO(2) + 2-acetyllactate  (intracellular)
   Genes: Awo_c14000 or Awo_c21440 or Awo_c21450 or MetaCyc_GI4Q_1398_MONOMER or MetaCyc_GI4Q_2142_MONOMER or MetaCyc_GI4Q_2143_MONOMER

19. 2-Acetolactate methylmutase, EC 1.1.1.86, 5.4.99.3
   3-hydroxy-3-methyl-2-oxobutanoate <-> 2-acetyllactate  (intracellular)
   Genes: Awo_c13930

20. R01652, EC 1.1.1.85
   H(+) + (2S)-2-isopropyl-3-oxosuccinate(2-) <-> CO(2) + 4-methyl-2-oxopentanoate  (intracellular)
   Genes: Awo_c13980

21. L-Valine:NAD+ oxidoreductase(deaminating), EC 1.4.1.23, 1.4.1.9
   H(+) + NADH(2-) + NH4(+) + 3-methyl-2-oxobutanoate <-> L-valine zwitterion + H2O + NAD(+)  (intracellular)
   Genes: Awo_c06380 or Awo_c20140 or Awo_c29660

22. L-Isoleucine:NAD+ oxidoreductase(deaminating), EC 1.4.1.9
   H2O + L-isoleucine zwitterion + NAD(+) <-> H(+) + NADH(2-) + NH4(+) + (S)-3-methyl-2-oxovalerate  (intracellular)
   Genes: Awo_c06380 or Awo_c20140

23. L-threonine ammonia-lyase (2-oxobutanoate-forming), EC 4.3.1.19
   NH4(+) + 2-oxobutanoate <-> L-threonine zwitterion  (intracellular)
   Genes: Awo_c22940 or MetaCyc_GI4Q_725_MONOMER or MetaCyc_GI4Q_726_MONOMER or MetaCyc_GI4Q_2292_MONOMER

24. (R)-2-Methylmalate hydro-lyase, EC 4.2.1.35
   H2O + citraconate(2-) <-> D-citramalate(2-)  (intracellular)
   Genes: Awo_c02850 or Awo_c02860 or Awo_c13960 or Awo_c13970